Purine and Pyrimidine Biosynthesis in Salmonella enterica subsp. enterica serovar Typhimurium str. LT2
Subsystem of iRR1083 (areias03/tmCOM), a genome-scale metabolic model of Salmonella enterica subsp. enterica serovar Typhimurium str. LT2. It holds 23 reactions and 21 genes.
The model file names no subsystems; reactions are grouped by the subsystem or pathway that their identifiers have in BiGG, VMH, KEGG or MetaCyc, so a group may be only a fragment of its pathway.

1. Aspartate carbamoyltransferase (ASPCT), EC 2.1.3.2
   L Aspartate + Carbamoyl phosphate → H + N Carbamoyl L aspartate + Phosphate  (cytosol)
   Genes: pyrI [STM4459] and pyrB [STM4460]

2. Dihydroorotase (DHORTS), EC 3.5.2.3
   S Dihydroorotate + H2O ⇌ H + N Carbamoyl L aspartate  (cytosol)
   Genes: pyrC [STM1163]

3. Adenylosuccinate lyase (ADSL2r), EC 4.3.2.2
   S 2 5 Amino 1 5 phospho D ribosyl imidazole 4 carboxamidosuccinate ⇌ Fumarate + 5 Amino 1 5 Phospho D ribosyl imidazole 4 carboxamide  (cytosol)
   Genes: purB [STM1232]

4. Phosphoribosylaminoimidazolecarboxamide formyltransferase (AICART), EC 2.1.2.3
   5 Amino 1 5 Phospho D ribosyl imidazole 4 carboxamide + 10 Formyltetrahydrofolate ⇌ 5 Formamido 1 5 phospho D ribosyl imidazole 4 carboxamide + 5 6 7 8 Tetrahydrofolate  (cytosol)
   Genes: purH [STM4176]

5. IMP cyclohydrolase (IMPC), EC 2.1.2.3, 3.5.4.10
   IMP + H2O ⇌ 5 Formamido 1 5 phospho D ribosyl imidazole 4 carboxamide  (cytosol)
   Genes: purH [STM4176]

6. Phosphoribosylglycinamide formyltransferase (GARFT), EC 2.1.2.2
   10 Formyltetrahydrofolate + N1 5 Phospho D ribosyl glycinamide ⇌ N2 Formyl N1 5 phospho D ribosyl glycinamide + H + 5 6 7 8 Tetrahydrofolate  (cytosol)
   Genes: purN [STM2500]

7. Phosphoribosylformylglycinamidine synthase (PRFGS), EC 6.3.5.3
   N2 Formyl N1 5 phospho D ribosyl glycinamide + L Glutamine + ATP + H2O → L Glutamate + 2 H + 2 Formamido N1 5 phospho D ribosyl acetamidine + Phosphate + ADP  (cytosol)
   Genes: purG [STM2565]

8. Phosphoribosylaminoimidazole synthase (PRAIS), EC 6.3.3.1
   2 Formamido N1 5 phospho D ribosyl acetamidine + ATP → H + 5 amino 1 5 phospho D ribosyl imidazole + Phosphate + ADP  (cytosol)
   Genes: purM [STM2499]

9. Phosphoribosylaminoimidazole carboxylase (AIRC2), EC 6.3.4.18
   ATP + 5 amino 1 5 phospho D ribosyl imidazole + Bicarbonate → 5 phosphoribosyl 5 carboxyaminoimidazole + H + Phosphate + ADP  (cytosol)
   Genes: purK [STM0533]

10. Phosphoribosylaminoimidazole carboxylase (mutase rxn) (AIRC3), EC 5.4.99.18
   5 amino 1 5 phospho D ribosyl imidazole 4 carboxylate ⇌ 5 phosphoribosyl 5 carboxyaminoimidazole  (cytosol)
   Genes: purE [STM0534]

11. Adenylsuccinate lyase (ADSL1r), EC 4.3.2.2
   N6 1 2 Dicarboxyethyl AMP ⇌ Fumarate + AMP  (cytosol)
   Genes: purB [STM1232]

12. Orotate phosphoribosyltransferase (ORPT), EC 2.4.2.10
   Diphosphate + Orotidine 5 phosphate ⇌ Orotate + 5 Phospho alpha D ribose 1 diphosphate  (cytosol)
   Genes: pyrE [STM3733]

13. Glutamine phosphoribosyldiphosphate amidotransferase (GLUPRT), EC 2.4.2.14
   L Glutamine + H2O + 5 Phospho alpha D ribose 1 diphosphate → L Glutamate + Diphosphate + 5 Phospho beta D ribosylamine  (cytosol)
   Genes: purF [STM2362]

14. Phosphoribosylglycinamide synthase (PRAGSr), EC 6.3.4.13
   ATP + 5 Phospho beta D ribosylamine + Glycine ⇌ H + Phosphate + ADP + N1 5 Phospho D ribosyl glycinamide  (cytosol)
   Genes: purD [STM4175]

15. GAR transformylase-T (GART), EC 2.1.2, 2.1.2.-
   Formate + ATP + N1 5 Phospho D ribosyl glycinamide → N2 Formyl N1 5 phospho D ribosyl glycinamide + H + Phosphate + ADP  (cytosol)
   Genes: purT [STM1883]

16. Orotidine-5'-phosphate decarboxylase (OMPDC), EC 4.1.1.23
   Orotidine 5 phosphate + H → CO2 + UMP  (cytosol)
   Genes: pyrF [STM1707]

17. CTP synthase (glutamine) (CTPS2), EC 6.3.4.2
   UTP + L Glutamine + ATP + H2O → L Glutamate + 2 H + CTP + Phosphate + ADP  (cytosol)
   Genes: pyrG [STM2953]

18. Dihydroorotic acid (menaquinone-8) (DHORD5)
   Menaquinone 8 + S Dihydroorotate → Orotate + Menaquinol 8  (cytosol)
   Genes: pyrD [STM1058]

19. Dihydoorotic acid dehydrogenase (quinone8) (DHORD2)
   Ubiquinone 8 + S Dihydroorotate → Orotate + Ubiquinol 8  (cytosol)
   Genes: pyrD [STM1058]

20. Adenylosuccinate synthase (ADSS), EC 6.3.4.4
   L Aspartate + IMP + GTP → 2 H + GDP + N6 1 2 Dicarboxyethyl AMP + Phosphate  (cytosol)
   Genes: purA [STM4366]

21. GMP reductase (GMPR), EC 1.7.1.7
   2 H + Nicotinamide adenine dinucleotide phosphate reduced + GMP → NADP+ + Ammonium + IMP  (cytosol)
   Genes: guaC [STM0141]

22. IMP dehydrogenase (IMPD), EC 1.1.1.205
   NAD+ + H2O + IMP → H + Xanthosine 5 phosphate + Nicotinamide adenine dinucleotide reduced  (cytosol)
   Genes: guaB [STM2511]

23. GMP synthase (GMPS2), EC 6.3.5.2
   L Glutamine + ATP + Xanthosine 5 phosphate + H2O → L Glutamate + AMP + Diphosphate + 2 H + GMP  (cytosol)
   Genes: guaA [STM2510]